# Metabolic pathways - Peribacillus simplex (part 5 of 8)
KEGG pathway bsj01100
Organism: Peribacillus simplex (Prokaryotes > Bacteria > Bacilli > Peribacillus)
Genes are placed on KEGG's reference pathway by orthology. The organism may not use every step.

## De novo pyrimidine biosynthesis, glutamine (+ PRPP) => UMP (module M00051, partly present)
3. N-Carbamoyl-L-aspartate <=> (S)-Dihydroorotate. (S)-Dihydroorotate + H2O <=> N-Carbamoyl-L-aspartate (R01993, EC 3.5.2.3). Catalysed by dihydroorotase: UP17_07435, UP17_10855.
4. (S)-Dihydroorotate <=> Orotate. (S)-Dihydroorotate + NAD+ <=> Orotate + H+ + NADH (R01869, EC 1.3.1.14). Catalysed by dihydroorotate dehydrogenase electron transfer subunit: UP17_07450; dihydroorotate dehydrogenase (NAD+) catalytic subunit: UP17_07455.
5. Orotate + 5-Phospho-alpha-D-ribose 1-diphosphate <=> Orotidine 5'-phosphate. Orotidine 5'-phosphate + Diphosphate <=> Orotate + 5-Phospho-alpha-D-ribose 1-diphosphate (R01870, EC 2.4.2.10). Catalysed by orotate phosphoribosyltransferase: UP17_07465.
6. Orotidine 5'-phosphate <=> UMP. Orotidine 5'-phosphate <=> UMP + CO2 (R00965, EC 4.1.1.23). Catalysed by orotidine-5'-phosphate decarboxylase: UP17_07460.

## Tryptophan metabolism, tryptophan => kynurenine => 2-aminomuconate (module M00038, partly present)
1. L-Tryptophan <=> L-Formylkynurenine. Reaction R00678 (UP17_06330, UP17_19410), as in step 1 of module M00912.
2. L-Formylkynurenine <=> L-Kynurenine. Reaction R01959 (UP17_19415), as in step 2 of module M00912.
3. L-Kynurenine <=> 3-Hydroxy-L-kynurenine. Reaction R01960. No gene is listed for this step.
4. 3-Hydroxy-L-kynurenine <=> 3-Hydroxyanthranilate. Reaction R02668 (UP17_19400), as in step 4 of module M00912.
5. 3-Hydroxyanthranilate <=> 2-Amino-3-carboxymuconate semialdehyde. Reaction R02665 (UP17_10495), as in step 5 of module M00912.
6. 2-Amino-3-carboxymuconate semialdehyde <=> 2-Aminomuconate semialdehyde. 2-Amino-3-carboxymuconate semialdehyde <=> 2-Aminomuconate semialdehyde + CO2 (R04323, EC 4.1.1.45). Catalysed by aminocarboxymuconate-semialdehyde decarboxylase: UP17_10500.
7. 2-Aminomuconate semialdehyde <=> 2-Aminomuconate. 2-Aminomuconate semialdehyde + NAD+ + H2O <=> 2-Aminomuconate + H+ + NADH (R03889, EC 1.2.1.32). Catalysed by aminomuconate-semialdehyde/2-hydroxymuconate-6-semialdehyde dehydrogenase: UP17_10510.

## Pyrimidine deoxyribonucleotide biosynthesis, UDP => dTTP (module M00938, partly present)
1. UDP <=> dUDP. Reaction R02018 (UP17_05060, UP17_16200, UP17_05055, UP17_13055), as in step 7 of module M00053.
2. dUDP <=> dUTP. Reaction R02331 (UP17_15395), as in step 8 of module M00053.
3. dUTP <=> dUMP. Reaction R02100. No gene is listed for this step.
4. dUMP <=> dTMP. dUMP + 5,10-Methylenetetrahydrofolate <=> Dihydrofolate + dTMP (R02101, EC 2.1.1.45). Catalysed by thymidylate synthase: UP17_14370.
5. dTMP <=> dTDP. ATP + dTMP <=> ADP + dTDP (R02094, EC 2.7.4.9). Catalysed by dTMP kinase: UP17_00180.
6. dTDP <=> dTTP. ATP + dTDP <=> ADP + dTTP (R02093, EC 2.7.4.6). Catalysed by nucleoside-diphosphate kinase: UP17_15395.

## Homoprotocatechuate degradation, homoprotocatechuate => 2-oxohept-3-enedioate (module M00533, partly present)
1. 3,4-Dihydroxyphenylacetate <=> 2-Hydroxy-5-carboxymethylmuconate semialdehyde. Reaction R03303. No gene is listed for this step.
2. 2-Hydroxy-5-carboxymethylmuconate semialdehyde <=> 5-Carboxymethyl-2-hydroxymuconate. 2-Hydroxy-5-carboxymethylmuconate semialdehyde + NAD+ + H2O <=> 5-Carboxymethyl-2-hydroxymuconate + NADH + H+ (R04418, EC 1.2.1.60). Catalysed by 5-carboxymethyl-2-hydroxymuconic-semialdehyde dehydrogenase: UP17_15225.
3. 5-Carboxymethyl-2-hydroxymuconate <=> 5-Carboxy-2-oxohept-3-enedioate (R04379, EC 5.3.3.10). Catalysed by 5-carboxymethyl-2-hydroxymuconate isomerase: UP17_15190.
4. 5-Carboxy-2-oxohept-3-enedioate <=> 2-Hydroxyhepta-2,4-dienedioate. 5-Carboxy-2-oxohept-3-enedioate <=> 2-Hydroxyhepta-2,4-dienedioate + CO2 (R04380, EC 4.1.1.68). Catalysed by 5-oxopent-3-ene-1,2,5-tricarboxylate decarboxylase / 2-hydroxyhepta-2,4-diene-1,7-dioate isomerase: UP17_15180, UP17_15185.
5. 2-Hydroxyhepta-2,4-dienedioate <=> 2-Oxohept-3-enedioate. 2-Oxohept-3-enedioate <=> 2-Hydroxyhepta-2,4-dienedioate (R04134, EC 5.3.3.-). Catalysed by 5-oxopent-3-ene-1,2,5-tricarboxylate decarboxylase / 2-hydroxyhepta-2,4-diene-1,7-dioate isomerase: UP17_15180, UP17_15185.

## Lysine degradation, bacteria, L-lysine => succinate (module M00956, partly present)
1. L-Lysine <=> Cadaverine. Reaction R00462. No gene is listed for this step.
2. Cadaverine <=> 5-Aminopentanal. Cadaverine + 2-Oxoglutarate <=> 5-Aminopentanal + L-Glutamate (R12214, EC 2.6.1.82). Catalysed by putrescine aminotransferase: UP17_15450.
3. 5-Aminopentanal <=> 5-Aminopentanoate. Reaction R12215. No gene is listed for this step.
4. 5-Aminopentanoate <=> 5-Oxopentanoate. Reaction R02274. No gene is listed for this step.
5. 5-Oxopentanoate <=> Glutarate. 5-Oxopentanoate + NAD+ + H2O <=> Glutarate + NADH + H+ (R02401, EC 1.2.1.20). Catalysed by succinate-semialdehyde dehydrogenase / glutarate-semialdehyde dehydrogenase: gabD (UP17_02515), gabD (UP17_13845).
6. Glutarate + 2-Oxoglutarate <=> (S)-2-Hydroxyglutarate + Succinate. Glutarate + 2-Oxoglutarate + Oxygen <=> (S)-2-Hydroxyglutarate + Succinate + CO2 (R12216, EC 1.14.11.64). Catalysed by glutarate dioxygenase: UP17_12210.
7. (S)-2-Hydroxyglutarate <=> 2-Oxoglutarate. (S)-2-Hydroxyglutarate + Quinone <=> 2-Oxoglutarate + Hydroquinone (R12217, EC 1.1.5.13). Catalysed by (S)-2-hydroxyglutarate dehydrogenase: UP17_12220.

## Adenine ribonucleotide degradation, AMP => Urate (module M00958, partly present)
1. AMP <=> IMP. Reaction R00181. No gene is listed for this step.
2. IMP <=> Inosine. IMP + H2O <=> Inosine + Orthophosphate (R01126, EC 3.1.3.5). Catalysed by 5'-nucleotidase: UP17_23110.
3. From the substrate of step 1: AMP <=> Adenosine. AMP + H2O <=> Adenosine + Orthophosphate (R00183, EC 3.1.3.5). Catalysed by 5'-nucleotidase: UP17_23110.
4. Adenosine <=> Inosine. Adenosine + H2O <=> Inosine + Ammonia (R01560, EC 3.5.4.4). Catalysed by purine-nucleoside/S-methyl-5'-thioadenosine phosphorylase / adenosine deaminase: UP17_07375.
5. Inosine <=> Hypoxanthine. Inosine + Orthophosphate <=> Hypoxanthine + alpha-D-Ribose 1-phosphate (R01863, EC 2.4.2.1). Catalysed by purine-nucleoside phosphorylase: UP17_15765; purine-nucleoside phosphorylase: UP17_14200; purine-nucleoside/S-methyl-5'-thioadenosine phosphorylase / adenosine deaminase: UP17_07375.
6. Hypoxanthine <=> Xanthine. Reaction R01768 or R01769. No gene is listed for this step.
7. Xanthine <=> Urate. Reaction R02103 or R02107. No gene is listed for this step.

## Phenylalanine biosynthesis, chorismate => phenylpyruvate => phenylalanine (module M00024, partly present)
1. Chorismate <=> Prephenate (R01715, EC 5.4.99.5). Catalysed by chorismate mutase: UP17_15375; chorismate mutase: UP17_17500; 3-deoxy-7-phosphoheptulonate synthase / chorismate mutase: UP17_18465.
2. Prephenate <=> Phenylpyruvate. Prephenate <=> Phenylpyruvate + H2O + CO2 (R01373, EC 4.2.1.51). Catalysed by prephenate dehydratase: UP17_17495.
3. Phenylpyruvate <=> L-Phenylalanine. L-Phenylalanine + 2-Oxoglutarate <=> Phenylpyruvate + L-Glutamate (R00694, EC 2.6.1.1, 2.6.1.9). Catalysed by aspartate aminotransferase: UP17_15240; histidinol-phosphate aminotransferase: UP17_05240, UP17_15370.

## Tyrosine biosynthesis, chorismate => HPP => tyrosine (module M00025, partly present)
1. Chorismate <=> Prephenate. Reaction R01715 (UP17_15375, UP17_17500, UP17_18465), as in step 1 of module M00024.
2. Prephenate <=> 3-(4-Hydroxyphenyl)pyruvate. Prephenate + NAD+ <=> 3-(4-Hydroxyphenyl)pyruvate + CO2 + NADH + H+ (R01728, EC 1.3.1.12). Catalysed by prephenate dehydrogenase: UP17_15365.
3. 3-(4-Hydroxyphenyl)pyruvate <=> L-Tyrosine. L-Tyrosine + 2-Oxoglutarate <=> 3-(4-Hydroxyphenyl)pyruvate + L-Glutamate (R00734, EC 2.6.1.1, 2.6.1.9). Catalysed by aspartate aminotransferase: UP17_15240; histidinol-phosphate aminotransferase: UP17_05240, UP17_15370.

## C1-unit interconversion, prokaryotes (module M00140, partly present)
1. Tetrahydrofolate <=> 5,10-Methylenetetrahydrofolate. 5,10-Methylenetetrahydrofolate + Glycine + H2O <=> Tetrahydrofolate + L-Serine (R00945, EC 2.1.2.1). Catalysed by glycine hydroxymethyltransferase: glyA (UP17_11865), UP17_24200.
2. 5,10-Methylenetetrahydrofolate <=> 5,10-Methenyltetrahydrofolate. 5,10-Methylenetetrahydrofolate + NADP+ <=> 5,10-Methenyltetrahydrofolate + NADPH (R01220, EC 1.5.1.5). Catalysed by methylenetetrahydrofolate dehydrogenase (NADP+) / methenyltetrahydrofolate cyclohydrolase: UP17_16090.
3. 5,10-Methenyltetrahydrofolate <=> 10-Formyltetrahydrofolate. 5,10-Methenyltetrahydrofolate + H2O <=> 10-Formyltetrahydrofolate + H+ (R01655, EC 3.5.4.9). Catalysed by methylenetetrahydrofolate dehydrogenase (NADP+) / methenyltetrahydrofolate cyclohydrolase: UP17_16090.
4. 10-Formyltetrahydrofolate <=> Tetrahydrofolate. Reaction R00943. No gene is listed for this step.

## Histidine degradation, histidine => N-formiminoglutamate => glutamate (module M00045, partly present)
1. L-Histidine <=> Urocanate. L-Histidine <=> Urocanate + Ammonia (R01168, EC 4.3.1.3). Catalysed by histidine ammonia-lyase: UP17_01755, UP17_03265.
2. Urocanate <=> 4-Imidazolone-5-propanoate. 4-Imidazolone-5-propanoate <=> Urocanate + H2O (R02914, EC 4.2.1.49). Catalysed by urocanate hydratase: UP17_09870.
3. 4-Imidazolone-5-propanoate <=> N-Formimino-L-glutamate. Reaction R02288. No gene is listed for this step.
4. N-Formimino-L-glutamate <=> N-Formyl-L-glutamate. Reaction R02286. No gene is listed for this step.
5. N-Formyl-L-glutamate <=> L-Glutamate. Reaction R00525. No gene is listed for this step.
  Alternative to steps 4-5: N-Formimino-L-glutamate <=> L-Glutamate. N-Formimino-L-glutamate + H2O <=> L-Glutamate + Formamide (R02285, EC 3.5.3.8). Catalysed by formiminoglutamase: UP17_10060.

## Propanoyl-CoA metabolism, propanoyl-CoA => succinyl-CoA (module M00741, partly present)
1. Propanoyl-CoA <=> (S)-Methylmalonyl-CoA. ATP + Propanoyl-CoA + HCO3- <=> ADP + Orthophosphate + (S)-Methylmalonyl-CoA (R01859, EC 6.4.1.3). Catalysed by propionyl-CoA carboxylase beta subunit: UP17_10235, UP17_15935.
2. (S)-Methylmalonyl-CoA <=> (R)-Methylmalonyl-CoA. (R)-Methylmalonyl-CoA <=> (S)-Methylmalonyl-CoA (R02765, EC 5.1.99.1). Catalysed by methylmalonyl-CoA/ethylmalonyl-CoA epimerase: UP17_15940.
3. (R)-Methylmalonyl-CoA <=> Succinyl-CoA (R00833, EC 5.4.99.2). Catalysed by methylmalonyl-CoA mutase: UP17_10240, UP17_10245, UP17_12455, UP17_12460, UP17_15980, UP17_15985.

## Isoleucine biosynthesis, pyruvate => 2-oxobutanoate (module M00535, partly present)
1. Pyruvate <=> (R)-2-Methylmalate. Reaction R07399. No gene is listed for this step.
2. (R)-2-Methylmalate <=> 2-Methylmaleate. (R)-2-Methylmalate <=> 2-Methylmaleate + H2O (R03896, EC 4.2.1.35). Catalysed by 3-isopropylmalate/(R)-2-methylmalate dehydratase large subunit: UP17_17715; 3-isopropylmalate/(R)-2-methylmalate dehydratase small subunit: UP17_17710.
3. 2-Methylmaleate <=> D-erythro-3-Methylmalate. 2-Methylmaleate + H2O <=> D-erythro-3-Methylmalate (R03898, EC 4.2.1.35). Catalysed by 3-isopropylmalate/(R)-2-methylmalate dehydratase large subunit: UP17_17715; 3-isopropylmalate/(R)-2-methylmalate dehydratase small subunit: UP17_17710.
4. D-erythro-3-Methylmalate <=> 2-Oxobutanoate. 2-Oxobutanoate + CO2 + NADH + H+ <=> D-erythro-3-Methylmalate + NAD+ (R00994, EC 1.1.1.85). Catalysed by 3-isopropylmalate dehydrogenase: UP17_17720.

## Betaine degradation, bacteria, betaine => pyruvate (module M00975, partly present)
1. Betaine <=> N,N-Dimethylglycine. Reaction R13016. No gene is listed for this step.
2. N,N-Dimethylglycine <=> Sarcosine. Reaction R01564 or R01565 or R13028. No gene is listed for this step.
3. Sarcosine <=> Glycine. Sarcosine + H2O + Oxygen <=> Glycine + Formaldehyde + Hydrogen peroxide (R00610, EC 1.5.3.1). Catalysed by sarcosine oxidase: UP17_09890.
4. Glycine <=> L-Serine. Reaction R00945 (glyA, UP17_24200), as in step 1 of module M00140.
5. L-Serine <=> Pyruvate. L-Serine <=> Pyruvate + Ammonia (R00220, EC 4.3.1.17, 4.3.1.19). Catalysed by L-serine dehydratase: UP17_07575, UP17_07580, UP17_11915, UP17_11920, UP17_21430, UP17_21435; threonine dehydratase: UP17_14360.

## Guanine ribonucleotide degradation, GMP => Urate (module M00959, partly present)
1. GMP <=> Guanosine. GMP + H2O <=> Guanosine + Orthophosphate (R01227, EC 3.1.3.5). Catalysed by 5'-nucleotidase: UP17_23110.
2. Guanosine <=> Guanine. Guanosine + Orthophosphate <=> Guanine + alpha-D-Ribose 1-phosphate (R02147, EC 2.4.2.1). Catalysed by purine-nucleoside phosphorylase: UP17_15765; purine-nucleoside phosphorylase: UP17_14200; purine-nucleoside/S-methyl-5'-thioadenosine phosphorylase / adenosine deaminase: UP17_07375.
3. Guanine <=> Xanthine. Guanine + H2O <=> Xanthine + Ammonia (R01676, EC 3.5.4.3). Catalysed by guanine deaminase: UP17_13120.
4. Xanthine <=> Urate. Reaction R02103 or R02107. No gene is listed for this step.

## GABA biosynthesis, eukaryotes, putrescine => GABA (module M00135, partly present)
1. Putrescine <=> N-Acetylputrescine. Reaction R01156. No gene is listed for this step.
2. N-Acetylputrescine <=> N4-Acetylaminobutanal. N-Acetylputrescine + H2O + Oxygen <=> N4-Acetylaminobutanal + Ammonia + Hydrogen peroxide (R04025, EC 1.4.3.4). Catalysed by monoamine oxidase: UP17_11075.
3. N4-Acetylaminobutanal <=> 4-Acetamidobutanoate. N4-Acetylaminobutanal + NAD+ + H2O <=> 4-Acetamidobutanoate + NADH + H+ (R05050, EC 1.2.1.3). Catalysed by aldehyde dehydrogenase (NAD+): UP17_04940, UP17_06420, UP17_13275, UP17_25100.
4. 4-Acetamidobutanoate <=> 4-Aminobutanoate. Reaction R01987. No gene is listed for this step.

## Galactose degradation, Leloir pathway, galactose => alpha-D-glucose-1P (module M00632, partly present)
1. D-Galactose <=> alpha-D-Galactose (R10619, EC 5.1.3.3). Catalysed by aldose 1-epimerase: UP17_06380.
2. alpha-D-Galactose <=> alpha-D-Galactose 1-phosphate. Reaction R01092. No gene is listed for this step.
3. alpha-D-Galactose 1-phosphate + UDP-glucose <=> UDP-alpha-D-galactose + D-Glucose 1-phosphate. Reaction R00955. No gene is listed for this step.
4. UDP-alpha-D-galactose <=> UDP-glucose. UDP-glucose <=> UDP-alpha-D-galactose (R00291, EC 5.1.3.2). Catalysed by UDP-glucose 4-epimerase: UP17_21575.

## Further reactions
  3-Hydroxypropionyl-CoA <=> Propenoyl-CoA. 3-Hydroxypropionyl-CoA <=> Propenoyl-CoA + H2O (R03045, EC 4.2.1.17). Catalysed by enoyl-CoA hydratase: UP17_04930.
  Propenoyl-CoA <=> Propanoyl-CoA. Propanoyl-CoA + NADP+ <=> Propenoyl-CoA + NADPH + H+ (R00919, EC 1.3.1.-). Catalysed by acrylyl-CoA reductase (NADPH): UP17_22530.
  trans,trans-Farnesyl diphosphate <=> Presqualene diphosphate. 2 trans,trans-Farnesyl diphosphate <=> Diphosphate + Presqualene diphosphate (R00702, EC 2.5.1.21). Catalysed by farnesyl-diphosphate farnesyltransferase: UP17_15900.
  Presqualene diphosphate <=> Squalene. Presqualene diphosphate + NADPH + H+ <=> Diphosphate + Squalene + NADP+ (R02872, EC 2.5.1.21). Catalysed by farnesyl-diphosphate farnesyltransferase: UP17_15900.
  3-Oxo-OPC8-CoA <=> OPC6-CoA. OPC6-CoA + Acetyl-CoA <=> CoA + 3-Oxo-OPC8-CoA (R07891, EC 2.3.1.16). Catalysed by acetyl-CoA acyltransferase: UP17_03745, UP17_23195.
  3-Oxo-OPC6-CoA <=> OPC4-CoA. OPC4-CoA + Acetyl-CoA <=> CoA + 3-Oxo-OPC6-CoA (R07895, EC 2.3.1.16). Catalysed by acetyl-CoA acyltransferase: UP17_03745, UP17_23195.
  3-Oxo-OPC4-CoA <=> (+)-7-Isojasmonic acid CoA. (+)-7-Isojasmonic acid CoA + Acetyl-CoA <=> CoA + 3-Oxo-OPC4-CoA (R07899, EC 2.3.1.16). Catalysed by acetyl-CoA acyltransferase: UP17_03745, UP17_23195.
  (2S)-Ethylmalonyl-CoA <=> (2R)-Ethylmalonyl-CoA (R09979, EC 5.1.99.1). Catalysed by methylmalonyl-CoA/ethylmalonyl-CoA epimerase: UP17_15940.
  2-Oxoglutarate <=> L-Glutamate. L-Glutamate + NADP+ + H2O <=> 2-Oxoglutarate + Ammonia + NADPH + H+ (R00248, EC 1.4.1.13, 1.4.1.4). Catalysed by glutamate dehydrogenase (NADP+): UP17_24790; glutamate synthase (NADPH) large chain: UP17_03860, UP17_21965; glutamate synthase (NADPH) small chain: UP17_21960.
  D-Erythrose 4-phosphate + Glycerone phosphate <=> Sedoheptulose 1,7-bisphosphate. Sedoheptulose 1,7-bisphosphate <=> Glycerone phosphate + D-Erythrose 4-phosphate (R01829, EC 4.1.2.13). Catalysed by fructose-bisphosphate aldolase, class II: UP17_24285.
  L-2-Aminoadipate <=> 2-Oxoadipate. L-2-Aminoadipate + 2-Oxoglutarate <=> 2-Oxoadipate + L-Glutamate (R01939, EC 2.6.1.39). Catalysed by 2-aminoadipate transaminase: UP17_22355.
  Hydroxypyruvate <=> D-Glycerate. D-Glycerate + NAD+ <=> Hydroxypyruvate + NADH + H+ (R01388, EC 1.1.1.26, 1.1.1.81). Catalysed by glyoxylate reductase: UP17_06270; glyoxylate/hydroxypyruvate/2-ketogluconate reductase: UP17_20160.
  D-Glycerate <=> 2-Phospho-D-glycerate. D-Glycerate + ATP <=> 2-Phospho-D-glycerate + ADP (R08572, EC 2.7.1.165). Catalysed by glycerate 2-kinase: UP17_12180.
  2-Phosphoglycolate <=> Glycolate. 2-Phosphoglycolate + H2O <=> Glycolate + Orthophosphate (R01334, EC 3.1.3.18). Catalysed by phosphoglycolate phosphatase: UP17_02570.
  Glycolate + Oxygen <=> Glyoxylate + Hydrogen peroxide (R00475, EC 1.1.3.15). Catalysed by glycolate dehydrogenase FAD-linked subunit: UP17_12050, UP17_17990; glycolate dehydrogenase iron-sulfur subunit: UP17_12045, UP17_17985.
  Glyoxylate + L-Glutamate <=> 2-Oxoglutarate + Glycine. Glycine + 2-Oxoglutarate <=> Glyoxylate + L-Glutamate (R00372, EC 2.6.1.-). Catalysed by 2-aminoadipate transaminase: UP17_22355.
  Glyoxylate <=> Glycine. L-Alanine + Glyoxylate <=> Pyruvate + Glycine (R00369, EC 2.6.1.-). Catalysed by 2-aminoadipate transaminase: UP17_22355.
  Hydroxypyruvate <=> D-Glycerate. D-Glycerate + NADP+ <=> Hydroxypyruvate + NADPH + H+ (R01392, EC 1.1.1.79, 1.1.1.81). Catalysed by glyoxylate/hydroxypyruvate/2-ketogluconate reductase: UP17_20160.
  Uridine <=> alpha-D-Ribose 1-phosphate. Uridine + Orthophosphate <=> Uracil + alpha-D-Ribose 1-phosphate (R01876, EC 2.4.2.2). Catalysed by pyrimidine-nucleoside phosphorylase: deoA (UP17_15760).
  2-Methoxy-6-all-trans-polyprenyl-1,4-benzoquinol <=> 5-Methoxy-2-methyl-3-(all-trans-polyprenyl)benzene-1,4-diol. S-Adenosyl-L-methionine + 2-Methoxy-6-all-trans-polyprenyl-1,4-benzoquinol <=> S-Adenosyl-L-homocysteine + 5-Methoxy-2-methyl-3-(all-trans-polyprenyl)benzene-1,4-diol (R09737, EC 2.1.1.201). Catalysed by demethylmenaquinone methyltransferase / 2-methoxy-6-polyprenyl-1,4-benzoquinol methylase: UP17_15405.
  (2S,3R)-3-Hydroxybutane-1,2,3-tricarboxylate <=> Succinate. (2S,3R)-3-Hydroxybutane-1,2,3-tricarboxylate <=> Pyruvate + Succinate (R00409, EC 4.1.3.30). Catalysed by isocitrate/methylisocitrate lyase: UP17_18175.
  Oxaloacetate <=> L-Aspartate. L-Aspartate + 2-Oxoglutarate <=> Oxaloacetate + L-Glutamate (R00355, EC 2.6.1.1). Catalysed by aspartate aminotransferase: UP17_15240.
  N-Acetyl-L-citrulline <=> L-Citrulline. N-Acetyl-L-citrulline + H2O <=> Acetate + L-Citrulline (R09107, EC 3.5.1.16). Catalysed by acetylornithine deacetylase: UP17_14275.
  Anthraniloyl-CoA <=> 2-Methylquinolin-4-ol. Anthraniloyl-CoA + 2 Malonyl-CoA <=> 2-Methylquinolin-4-ol + 3 CO2 + 3 CoA (R12049, EC 2.3.1.-). Catalysed by acyl carrier protein: UP17_07610, UP17_21135.
  Indoleglycerol phosphate <=> Indole. Indoleglycerol phosphate <=> Indole + D-Glyceraldehyde 3-phosphate (R02340, EC 4.2.1.20). Catalysed by tryptophan synthase alpha chain: UP17_07035; tryptophan synthase beta chain: UP17_05715, UP17_07030.
  2,3,4,5-Tetrahydrodipicolinate <=> LL-2,6-Diaminoheptanedioate. LL-2,6-Diaminoheptanedioate + 2-Oxoglutarate <=> 2,3,4,5-Tetrahydrodipicolinate + L-Glutamate + H2O (R07613, EC 2.6.1.83). Catalysed by LL-diaminopimelate aminotransferase: UP17_03620.
  Acetate <=> Acetyl-CoA. ATP + Acetate + CoA <=> AMP + Diphosphate + Acetyl-CoA (R00235, EC 6.2.1.1). Catalysed by acetyl-CoA synthetase: UP17_18385, UP17_18440.
  5,10-Methylenetetrahydrofolate <=> 5-Methyltetrahydrofolate. 5-Methyltetrahydrofolate + NAD+ <=> 5,10-Methylenetetrahydrofolate + NADH + H+ (R07168, EC 1.5.1.54). Catalysed by methionine synthase / methylenetetrahydrofolate reductase (NADH): UP17_14010.
  2-Oxo-3-hydroxy-4-phosphobutanoate <=> O-Phospho-4-hydroxy-L-threonine. O-Phospho-4-hydroxy-L-threonine + 2-Oxoglutarate <=> 2-Oxo-3-hydroxy-4-phosphobutanoate + L-Glutamate (R05085, EC 2.6.1.52). Catalysed by phosphoserine aminotransferase: UP17_05585.
  2-Dehydro-3-deoxy-D-gluconate <=> 2-Dehydro-3-deoxy-6-phospho-D-gluconate. ATP + 2-Dehydro-3-deoxy-D-gluconate <=> ADP + 2-Dehydro-3-deoxy-6-phospho-D-gluconate (R01541, EC 2.7.1.45). Catalysed by 2-dehydro-3-deoxygluconokinase: UP17_10870.
  Thiamin monophosphate <=> Thiamine. Thiamin monophosphate + H2O <=> Thiamine + Orthophosphate (R02135, EC 3.1.3.1, 3.1.3.100). Catalysed by alkaline phosphatase: UP17_22595; ribosome biogenesis GTPase / thiamine phosphate phosphatase: UP17_07540.
  Thiamine <=> Thiamin diphosphate. ATP + Thiamine <=> AMP + Thiamin diphosphate (R00619, EC 2.7.6.2). Catalysed by thiamine pyrophosphokinase: UP17_07550.
  UDP-N-acetyl-alpha-D-glucosamine <=> UDP-2-acetamido-2,6-dideoxy-beta-L-arabino-hexos-4-ulose. UDP-N-acetyl-alpha-D-glucosamine <=> UDP-2-acetamido-2,6-dideoxy-beta-L-arabino-hexos-4-ulose + H2O (R09697, EC 4.2.1.115). Catalysed by UDP-N-acetylglucosamine 4,6-dehydratase: UP17_13355.
  UDP-N-acetyl-alpha-D-glucosamine <=> UDP-2-acetamido-4-dehydro-2,6-dideoxyglucose. UDP-N-acetyl-alpha-D-glucosamine <=> UDP-2-acetamido-4-dehydro-2,6-dideoxyglucose + H2O (R10266, EC 4.2.1.135). Catalysed by UDP-N-acetylglucosamine 4,6-dehydratase: UP17_17235.
  2-trans,6-trans-Farnesal <=> Farnesoic acid. 2-trans,6-trans-Farnesal + NAD+ + H2O <=> Farnesoic acid + NADH + H+ (R08146, EC 1.2.1.3). Catalysed by aldehyde dehydrogenase (NAD+): UP17_04940, UP17_06420, UP17_13275, UP17_25100.
  (S)-Allantoin <=> Allantoate. (S)-Allantoin + H2O <=> Allantoate (R02425, EC 3.5.2.5). Catalysed by allantoinase: UP17_04870.
  L-Threonine <=> 2-Oxobutanoate. L-Threonine <=> 2-Oxobutanoate + Ammonia (R00996, EC 4.3.1.19). Catalysed by threonine dehydratase: UP17_14360.
  7,8-Dihydroneopterin 3'-triphosphate <=> 6-Pyruvoyltetrahydropterin. 7,8-Dihydroneopterin 3'-triphosphate <=> 6-Pyruvoyltetrahydropterin + Triphosphate (R04286, EC 4.2.3.12). Catalysed by 6-pyruvoyltetrahydropterin/6-carboxytetrahydropterin synthase: UP17_18915.
  Ammonia <=> L-Glutamine. ATP + L-Glutamate + Ammonia <=> ADP + Orthophosphate + L-Glutamine (R00253, EC 6.3.1.2). Catalysed by glutamine synthetase: UP17_08390.
  (2R)-3-Sulfolactate <=> 3-Sulfopyruvate. (2R)-3-Sulfolactate + NAD+ <=> 3-Sulfopyruvate + NADH + H+ (R07136, EC 1.1.1.37). Catalysed by malate dehydrogenase: UP17_18150.
  L-Arginine <=> L-Ornithine + Urea. L-Arginine + H2O <=> L-Ornithine + Urea (R00551, EC 3.5.3.1). Catalysed by arginase: UP17_00960, UP17_11665.
  L-Aspartate 4-semialdehyde <=> L-2,4-Diaminobutanoate. L-Glutamate + L-Aspartate 4-semialdehyde <=> 2-Oxoglutarate + L-2,4-Diaminobutanoate (R06977, EC 2.6.1.76). Catalysed by diaminobutyrate-2-oxoglutarate transaminase: UP17_24835.
  Propanoyl-CoA <=> Propenoyl-CoA. Electron-transferring flavoprotein + Propanoyl-CoA <=> Reduced electron-transferring flavoprotein + Propenoyl-CoA (R04432, EC 1.3.8.1). Catalysed by butyryl-CoA dehydrogenase: UP17_10215, UP17_24320.
  3-Oxopropanoate <=> Acetyl-CoA. 3-Oxopropanoate + CoA + NAD+ <=> Acetyl-CoA + CO2 + NADH + H+ (R00705, EC 1.2.1.18, 1.2.1.27). Catalysed by malonate-semialdehyde dehydrogenase (acetylating) / methylmalonate-semialdehyde dehydrogenase: UP17_12550, UP17_13150, UP17_14585.
  3-Oxopropanoate <=> Acetyl-CoA. 3-Oxopropanoate + CoA + NADP+ <=> Acetyl-CoA + CO2 + NADPH + H+ (R00706, EC 1.2.1.18). Catalysed by malonate-semialdehyde dehydrogenase (acetylating) / methylmalonate-semialdehyde dehydrogenase: UP17_12550, UP17_13150, UP17_14585.
  O-Phospho-L-homoserine <=> L-Threonine. O-Phospho-L-homoserine + H2O <=> L-Threonine + Orthophosphate (R01466, EC 4.2.3.1). Catalysed by threonine synthase: UP17_23030.
  Ascorbate <=> L-Ascorbate 6-phosphate. Protein N(pi)-phospho-L-histidine + Ascorbate <=> Protein histidine + L-Ascorbate 6-phosphate (R07671, EC 2.7.1.194). Catalysed by ascorbate PTS system EIIB component: UP17_20470, UP17_20475; ascorbate PTS system EIIC component: UP17_20465.
  Acetoacetate <=> (R)-3-Hydroxybutanoate. (R)-3-Hydroxybutanoate + NAD+ <=> Acetoacetate + NADH + H+ (R01361, EC 1.1.1.30). Catalysed by 3-hydroxybutyrate dehydrogenase: UP17_19745.
  3-Aminopropanal <=> beta-Alanine. 3-Aminopropanal + NAD+ + H2O <=> beta-Alanine + NADH + H+ (R00904, EC 1.2.1.3). Catalysed by aldehyde dehydrogenase (NAD+): UP17_04940, UP17_06420, UP17_13275, UP17_25100.
  8-Amino-7-(carboxyamino)nonanoate <=> Dethiobiotin. 8-Amino-7-(carboxyamino)nonanoate + ATP <=> Dethiobiotin + ADP + Orthophosphate (R12934, EC 6.3.3.3). Catalysed by dethiobiotin synthetase: UP17_21820.
  Decaprenol phosphate + UDP-N-acetyl-D-glucosamine <=> GlcNAc-pyrophosphoryldecaprenol. UDP-N-acetyl-D-glucosamine + Decaprenol phosphate <=> UMP + GlcNAc-pyrophosphoryldecaprenol (R12075, EC 2.7.8.35). Catalysed by UDP-GlcNAc:undecaprenyl-phosphate/decaprenyl-phosphate GlcNAc-1-phosphate transferase: UP17_23820.
  S-Adenosyl-L-methionine <=> S-Adenosyl-L-homocysteine. S-Adenosyl-L-methionine + DNA cytosine <=> S-Adenosyl-L-homocysteine + 5-Methylcytosine in DNA (R04858, EC 2.1.1.37). Catalysed by DNA (cytosine-5)-methyltransferase 1: UP17_20045, UP17_25355, UP17_25360.
  1D-myo-Inositol 3-phosphate <=> myo-Inositol. 1D-myo-Inositol 3-phosphate + H2O <=> myo-Inositol + Orthophosphate (R01187, EC 3.1.3.25). Catalysed by myo-inositol-1(or 4)-monophosphatase: UP17_07050, UP17_10785.
  gamma-L-Glutamylputrescine <=> gamma-Glutamyl-gamma-aminobutyraldehyde. gamma-L-Glutamylputrescine + H2O + Oxygen <=> gamma-Glutamyl-gamma-aminobutyraldehyde + Ammonia + Hydrogen peroxide (R07415, EC 1.4.3.-). Catalysed by gamma-glutamylputrescine oxidase: UP17_14605.
  1-Acyl-sn-glycerol 3-phosphate <=> Phosphatidate. Phosphatidate + CoA <=> 1-Acyl-sn-glycerol 3-phosphate + Acyl-CoA (R02241, EC 2.3.1.51). Catalysed by 1-acyl-sn-glycerol-3-phosphate acyltransferase: UP17_15500.
  dTDP-4-dehydro-beta-L-rhamnose <=> dTDP-L-rhamnose. dTDP-L-rhamnose + NADP+ <=> dTDP-4-dehydro-beta-L-rhamnose + NADPH + H+ (R02777, EC 1.1.1.133). Catalysed by dTDP-4-dehydrorhamnose reductase: UP17_13350.
  [Lipoyl-carrier protein E2]-N6-octanoyl-L-lysine <=> Enzyme N6-(dihydrolipoyl)lysine. [Lipoyl-carrier protein E2]-N6-octanoyl-L-lysine + [Fe-S] cluster scaffold protein carrying a [4Fe-4S]2+ cluster + 2 S-Adenosyl-L-methionine + 2 Reduced [2Fe-2S] ferredoxin + 8 H+ <=> Enzyme N6-(dihydrolipoyl)lysine + [Fe-S] cluster scaffold protein + 2 Hydrogen sulfide + 4 Fe2+ + 2 L-Methionine + 2 5'-Deoxyadenosine + 2 Oxidized [2Fe-2S] ferredoxin (R12423, EC 2.8.1.8). Catalysed by lipoyl synthase: UP17_11890, UP17_23085.
  2,5-Dioxopentanoate <=> 2-Oxoglutarate. 2,5-Dioxopentanoate + NADP+ + H2O <=> 2-Oxoglutarate + NADPH + H+ (R00264, EC 1.2.1.3). Catalysed by aldehyde dehydrogenase (NAD+): UP17_04940, UP17_06420, UP17_13275, UP17_25100.
  1,6-Anhydro-N-acetyl-beta-muramate <=> N-Acetylmuramic acid 6-phosphate. ATP + 1,6-Anhydro-N-acetyl-beta-muramate + H2O <=> ADP + N-Acetylmuramic acid 6-phosphate (R12755, EC 2.7.1.170). Catalysed by anhydro-N-acetylmuramic acid kinase: UP17_14795.
  Succinate semialdehyde <=> Succinate. Succinate semialdehyde + NAD+ + H2O <=> Succinate + NADH + H+ (R00713, EC 1.2.1.16). Catalysed by succinate-semialdehyde dehydrogenase / glutarate-semialdehyde dehydrogenase: gabD.
  Succinate semialdehyde <=> Succinate. Succinate semialdehyde + NADP+ + H2O <=> Succinate + NADPH + H+ (R00714, EC 1.2.1.16, 1.2.1.79). Catalysed by succinate-semialdehyde dehydrogenase / glutarate-semialdehyde dehydrogenase: gabD.
  alpha-D-Glucose 6-phosphate <=> D-Glucose 1-phosphate. D-Glucose 1-phosphate <=> alpha-D-Glucose 6-phosphate (R00959, EC 5.4.2.2). Catalysed by phosphoglucomutase: UP17_04680, UP17_12685, UP17_21585.
  Kanosamine 6-phosphate <=> Kanosamine. Kanosamine 6-phosphate + H2O <=> Kanosamine + Orthophosphate (R10547, EC 3.1.3.92). Catalysed by kanosamine-6-phosphate phosphatase: UP17_19700.
  L-Arogenate <=> L-Phenylalanine. L-Arogenate <=> L-Phenylalanine + H2O + CO2 (R00691, EC 4.2.1.51). Catalysed by prephenate dehydratase: UP17_17495.
  L-Glutamate 5-semialdehyde <=> L-Glutamate. L-Glutamate 5-semialdehyde + NADP+ + H2O <=> L-Glutamate + NADPH + H+ (R13148, EC 1.2.1.88). Catalysed by 1-pyrroline-5-carboxylate dehydrogenase: UP17_19115, UP17_22385.
  Betaine aldehyde <=> Betaine. Betaine aldehyde + NAD+ + H2O <=> Betaine + NADH + 2 H+ (R02565, EC 1.2.1.8). Catalysed by betaine-aldehyde dehydrogenase: UP17_02595, UP17_09125, UP17_09135, UP17_14600, UP17_14800.
  Betaine aldehyde <=> Betaine. Betaine aldehyde + NADP+ + H2O <=> Betaine + NADPH + 2 H+ (R02566, EC 1.2.1.8). Catalysed by betaine-aldehyde dehydrogenase: UP17_02595, UP17_09125, UP17_09135, UP17_14600, UP17_14800.
  D-Glucose 1-phosphate <=> D-Glucose 6-phosphate (R08639, EC 5.4.2.2). Catalysed by phosphoglucomutase: UP17_04680, UP17_12685, UP17_21585.
  Hexadecanoic acid <=> Palmitoyl-CoA. ATP + Hexadecanoic acid + CoA <=> AMP + Palmitoyl-CoA + Diphosphate (R01280, EC 6.2.1.3). Catalysed by long-chain-fatty-acid---CoA ligase: UP17_05650, UP17_10150, UP17_17910.
  Ubiquinone + NADH + H+ => Ubiquinol + NAD+. Ubiquinone + NADH + H+ + 4 H+ <=> Ubiquinol + NAD+ + 4 H+ (R11945, EC 7.1.1.2). Catalysed by NADH-quinone oxidoreductase subunit A: UP17_24135; NADH-quinone oxidoreductase subunit B: UP17_24130; NADH-quinone oxidoreductase subunit C: UP17_24125; NADH-quinone oxidoreductase subunit D: UP17_24120; NADH-quinone oxidoreductase subunit H: UP17_24115; NADH-quinone oxidoreductase subunit I: UP17_24110; NADH-quinone oxidoreductase subunit J: UP17_24105; NADH-quinone oxidoreductase subunit K: UP17_24100; NADH-quinone oxidoreductase subunit L: UP17_24095; NADH-quinone oxidoreductase subunit M: UP17_24090; NADH-quinone oxidoreductase subunit N: UP17_24085.
  D-Ribose 5-phosphate <=> 5-Phospho-alpha-D-ribose 1-diphosphate. ATP + D-Ribose 5-phosphate <=> AMP + 5-Phospho-alpha-D-ribose 1-diphosphate (R01049, EC 2.7.6.1). Catalysed by ribose-phosphate pyrophosphokinase: UP17_00295.
  D-Ribose 5-phosphate + D-Glyceraldehyde 3-phosphate + L-Glutamine <=> Pyridoxal phosphate. D-Ribose 5-phosphate + D-Glyceraldehyde 3-phosphate + L-Glutamine <=> Pyridoxal phosphate + L-Glutamate + 3 H2O + Orthophosphate (R10089, EC 4.3.3.6). Catalysed by pyridoxal 5'-phosphate synthase pdxS subunit: UP17_12990; pyridoxal 5'-phosphate synthase pdxT subunit: UP17_12985.
  2-Oxoadipate <=> Glutaryl-CoA. 2-Oxoadipate + CoA + NAD+ <=> Glutaryl-CoA + CO2 + NADH + H+ (R01933, EC 1.2.1.-). Catalysed by dihydrolipoyl dehydrogenase: UP17_05225, UP17_06970, UP17_10545, UP17_11900, acoL, UP17_16010; 2-oxoglutarate dehydrogenase E2 component (dihydrolipoamide succinyltransferase): UP17_13985.
  Cadaverine <=> N-Hydroxycadaverine. Cadaverine + FADH2 + Oxygen <=> N-Hydroxycadaverine + FAD + H2O (R13598, EC 1.14.13.-). Catalysed by putrescine/cadaverine/1,3-diaminopropane N-hydroxylase: UP17_24815.
